ATP-driven transport in Burkholderia gladioli
Subsystem of Burkholderia.gladioli_11_model (LanCong07/maize), a genome-scale metabolic model of Burkholderia gladioli. It holds 9 reactions and 1 gene.
The model file names no subsystems; reactions are grouped by the subsystem or pathway that their identifiers have in BiGG, VMH, KEGG or MetaCyc, so a group may be only a fragment of its pathway.

reaction | equation | compartment | EC | gene rule | PMID
ARGabc: L-arginine transport via ABC system | L-Arginine [extracellular space] + ATP [cytosol] + H2O [cytosol] => ADP [cytosol] + L-Arginine [cytosol] + H+ [cytosol] + Phosphate [cytosol] | several | 3.6.3.21 | bin3_IDBA_re_assembly_contigs_fa_73 | -
ASNabc: L-asparagine transport via ABC system | L-Asparagine [extracellular space] + ATP [cytosol] + H2O [cytosol] => ADP [cytosol] + L-Asparagine [cytosol] + H+ [cytosol] + Phosphate [cytosol] | several | - | bin3_IDBA_re_assembly_contigs_fa_73 | -
GLYabc: Glycine transport via ABC system | ATP [cytosol] + Glycine [extracellular space] + H2O [cytosol] => ADP [cytosol] + Glycine [cytosol] + H+ [cytosol] + Phosphate [cytosol] | several | - | bin3_IDBA_re_assembly_contigs_fa_73 | -
LYSabc: L-lysine transport via ABC system | ATP [cytosol] + H2O [cytosol] + L-Lysine [extracellular space] => ADP [cytosol] + H+ [cytosol] + L-Lysine [cytosol] + Phosphate [cytosol] | several | 3.6.3.21 | bin3_IDBA_re_assembly_contigs_fa_73 | -
PHEabc | ATP [cytosol] + H2O [cytosol] + L-Phenylalanine [extracellular space] => ADP [cytosol] + H+ [cytosol] + L-Phenylalanine [cytosol] + Phosphate [cytosol] | several | - | bin3_IDBA_re_assembly_contigs_fa_73 | -
SERabc: L-serine transport via ABC system | ATP [cytosol] + H2O [cytosol] + L-Serine [extracellular space] => ADP [cytosol] + H+ [cytosol] + Phosphate [cytosol] + L-Serine [cytosol] | several | - | bin3_IDBA_re_assembly_contigs_fa_73 | -
THRabc: L-threonine transport via ABC system | ATP [cytosol] + H2O [cytosol] + L-Threonine [extracellular space] => ADP [cytosol] + H+ [cytosol] + Phosphate [cytosol] + L-Threonine [cytosol] | several | - | bin3_IDBA_re_assembly_contigs_fa_73 | -
TRPabc | ATP [cytosol] + H2O [cytosol] + L-Tryptophan [extracellular space] => ADP [cytosol] + H+ [cytosol] + Phosphate [cytosol] + L-Tryptophan [cytosol] | several | - | bin3_IDBA_re_assembly_contigs_fa_73 | -
TYRabc | ATP [cytosol] + H2O [cytosol] + L-Tyrosine [extracellular space] => ADP [cytosol] + H+ [cytosol] + Phosphate [cytosol] + L-Tyrosine [cytosol] | several | - | bin3_IDBA_re_assembly_contigs_fa_73 | -